Cardiolipin Biosynthesis CL(i-12:0/a-13:0/a-15:0/a-17:0)[rac] (SMP0589135)

Organism: Rattus norvegicus
Category: Metabolite Pathway / Metabolic
Propagated by homology from SMP0356570

Summary
Cardiolipin (CL) is an important component of the inner mitochondrial membrane where it constitutes about 20% of the total lipid composition. It is essential for the optimal function of numerous enzymes that are involved in mitochondrial energy metabolism (Wikipedia). Cardiolipin biosynthesis occurs mainly in the mitochondria, but there also exists an alternative synthesis route for CDP-diacylglycerol that takes place in the endoplasmic reticulum. This second route may supplement this pathway. All membrane-localized enzymes are coloured dark green in the image. First, dihydroxyacetone phosphate (or glycerone phosphate) from glycolysis is used by the cytosolic enzyme glycerol-3-phosphate dehydrogenase [NAD(+)] to synthesize sn-glycerol 3-phosphate. Second, the mitochondrial outer membrane enzyme glycerol-3-phosphate acyltransferase esterifies an acyl-group to the sn-1 position of sn-glycerol 3-phosphate to form 1-acyl-sn-glycerol 3-phosphate (lysophosphatidic acid or LPA). Third, the enzyme 1-acyl-sn-glycerol-3-phosphate acyltransferase converts LPA into phosphatidic acid (PA or 1,2-diacyl-sn-glycerol 3-phosphate) by esterifying an acyl-group to the sn-2 position of the glycerol backbone. PA is then transferred to the inner mitochondrial membrane to continue cardiolipin synthesis. Fourth, magnesium-dependent phosphatidate cytidylyltransferase catalyzes the conversion of PA into CDP-diacylglycerol. Fifth, CDP-diacylglycerol--glycerol-3-phosphate 3-phosphatidyltransferase synthesizes phosphatidylglycerophosphate (PGP). Sixth, phosphatidylglycerophosphatase and protein-tyrosine phosphatase dephosphorylates PGP to form phosphatidylglycerol (PG). Last, cardiolipin synthase catalyzes the synthesis of cardiolipin by transferring a phosphatidyl group from a second CDP-diacylglycerol to PG. It requires a divalent metal cation cofactor.

References
PMID 15057822, PMID 22673903, PMID 15489334, PMID 15632090